# Pyrimidine metabolism - Wolbachia endosymbiont of Drosophila simulans wHa
KEGG pathway wen00240
Organism: Wolbachia endosymbiont of Drosophila simulans wHa (Prokaryotes > Bacteria > Alphaproteobacteria > Wolbachia)
Genes are placed on KEGG's reference pathway by orthology. The organism may not use every step.
Class: Metabolism > Nucleotide metabolism

## Pyrimidine deoxyribonucleotide biosynthesis, UDP => dTTP (module M00938, complete in this genome)
1. UDP => dUDP. dUDP + Thioredoxin disulfide + H2O <=> Thioredoxin + UDP (R02018, EC 1.17.4.1). Catalysed by ribonucleoside-diphosphate reductase alpha chain: nrdA (wHa_01550); ribonucleoside-diphosphate reductase beta chain: nrdB (wHa_01940).
2. dUDP <=> dUTP. ATP + dUDP <=> ADP + dUTP (R02331, EC 2.7.4.6). Catalysed by nucleoside-diphosphate kinase: ndk (wHa_09870).
3. dUTP => dUMP. dUTP + H2O <=> dUMP + Diphosphate (R02100, EC 3.6.1.23). Catalysed by dUTP diphosphatase: dut (wHa_01690).
4. dUMP => dTMP. 5,10-Methylenetetrahydrofolate + dUMP + NADPH + H+ <=> Tetrahydrofolate + dTMP + NADP+ (R06613, EC 2.1.1.148). Catalysed by thymidylate synthase (FAD): thyX (wHa_10000).
5. dTMP => dTDP. ATP + dTMP <=> ADP + dTDP (R02094, EC 2.7.4.9). Catalysed by dTMP kinase: tmk (wHa_10440).
6. dTDP <=> dTTP. ATP + dTDP <=> ADP + dTTP (R02093, EC 2.7.4.6). Catalysed by nucleoside-diphosphate kinase: ndk.

## Pyrimidine ribonucleotide biosynthesis, UMP => UDP/UTP,CDP/CTP (module M00052, complete in this genome)
1. UMP <=> UDP. ATP + UMP <=> ADP + UDP (R00158, EC 2.7.4.22). Catalysed by uridylate kinase: pyrH (wHa_04250).
2. UDP <=> UTP. ATP + UDP <=> ADP + UTP (R00156, EC 2.7.4.6). Catalysed by nucleoside-diphosphate kinase: ndk.
3. UTP => CTP. ATP + UTP + Ammonia <=> ADP + Orthophosphate + CTP (R00571, EC 6.3.4.2). Catalysed by CTP synthase: pyrG (wHa_03110). Alternatively: ATP + UTP + L-Glutamine + H2O <=> ADP + Orthophosphate + CTP + L-Glutamate (R00573, EC 6.3.4.2). Catalysed by CTP synthase: pyrG.
4. CTP <=> CDP. ATP + CDP <=> ADP + CTP (R00570, EC 2.7.4.6). Catalysed by nucleoside-diphosphate kinase: ndk.

## Deoxyribonucleotide biosynthesis, ADP/GDP/CDP/UDP => dATP/dGTP/dCTP/dUTP (module M00053, complete in this genome)
1. ADP => dADP. dADP + Thioredoxin disulfide + H2O <=> Thioredoxin + ADP (R02017, EC 1.17.4.1). Catalysed by ribonucleoside-diphosphate reductase alpha chain: nrdA; ribonucleoside-diphosphate reductase beta chain: nrdB.
2. dADP => dATP. ATP + dADP <=> ADP + dATP (R01137, EC 2.7.4.6). Catalysed by nucleoside-diphosphate kinase: ndk.
3. New starting compound: GDP => dGDP. dGDP + Thioredoxin disulfide + H2O <=> GDP + Thioredoxin (R02019, EC 1.17.4.1). Catalysed by ribonucleoside-diphosphate reductase alpha chain: nrdA; ribonucleoside-diphosphate reductase beta chain: nrdB.
4. dGDP => dGTP. ATP + dGDP <=> ADP + dGTP (R01857, EC 2.7.4.6). Catalysed by nucleoside-diphosphate kinase: ndk.
5. New starting compound: CDP => dCDP. dCDP + Thioredoxin disulfide + H2O <=> Thioredoxin + CDP (R02024, EC 1.17.4.1). Catalysed by ribonucleoside-diphosphate reductase alpha chain: nrdA; ribonucleoside-diphosphate reductase beta chain: nrdB.
6. dCDP <=> dCTP. ATP + dCDP <=> ADP + dCTP (R02326, EC 2.7.4.6). Catalysed by nucleoside-diphosphate kinase: ndk.
7. New starting compound: UDP => dUDP. Reaction R02018 (nrdA, nrdB), as in step 1 of module M00938.
8. dUDP <=> dUTP. Reaction R02331 (ndk), as in step 2 of module M00938.

## De novo pyrimidine biosynthesis, glutamine (+ PRPP) => UMP (module M00051, partly present)
1. L-Glutamine => Carbamoyl phosphate. 2 ATP + L-Glutamine + HCO3- + H2O <=> 2 ADP + Orthophosphate + L-Glutamate + Carbamoyl phosphate (R00575, EC 6.3.5.5). Catalysed by carbamoyl-phosphate synthase large subunit: carB (wHa_10770); carbamoyl-phosphate synthase small subunit: carA (wHa_05820).
2. Carbamoyl phosphate => N-Carbamoyl-L-aspartate. Carbamoyl phosphate + L-Aspartate <=> Orthophosphate + N-Carbamoyl-L-aspartate (R01397, EC 2.1.3.2). Catalysed by aspartate carbamoyltransferase catalytic subunit: pyrB (wHa_07250).
3. N-Carbamoyl-L-aspartate <=> (S)-Dihydroorotate. (S)-Dihydroorotate + H2O <=> N-Carbamoyl-L-aspartate (R01993, EC 3.5.2.3). Catalysed by dihydroorotase: pyrC (wHa_01790).
4. (S)-Dihydroorotate <=> Orotate. (S)-Dihydroorotate + Quinone <=> Orotate + Hydroquinone (R01868, EC 1.3.5.2). Catalysed by dihydroorotate dehydrogenase: pyrD (wHa_10330).
5. Orotate + 5-Phospho-alpha-D-ribose 1-diphosphate <=> Orotidine 5'-phosphate. Orotidine 5'-phosphate + Diphosphate <=> Orotate + 5-Phospho-alpha-D-ribose 1-diphosphate (R01870, EC 2.4.2.10). Catalysed by orotate phosphoribosyltransferase: pyrE (wHa_01810).
6. Orotidine 5'-phosphate => UMP. Orotidine 5'-phosphate <=> UMP + CO2 (R00965, EC 4.1.1.23). Catalysed by orotidine-5'-phosphate decarboxylase: pyrF (wHa_03190).

## Further reactions
* UMP => Uridine. UMP + H2O <=> Uridine + Orthophosphate (R00963, EC 3.1.3.5). Catalysed by 5'/3'-nucleotidase: surE (wHa_09000).
* dUMP => dUDP. ATP + dUMP <=> ADP + dUDP (R02098, EC 2.7.4.9). Catalysed by dTMP kinase: tmk.
* dUMP => Deoxyuridine. dUMP + H2O <=> Deoxyuridine + Orthophosphate (R02102, EC 3.1.3.5). Catalysed by 5'/3'-nucleotidase: surE.
* dTMP => Thymidine. dTMP + H2O <=> Thymidine + Orthophosphate (R01569, EC 3.1.3.5). Catalysed by 5'/3'-nucleotidase: surE.
* dTTP => dTMP. dTTP + H2O <=> dTMP + Diphosphate (R11323, EC 3.6.1.-). Catalysed by nucleoside triphosphate pyrophosphatase: maf (wHa_05080).
* UTP => UMP. UTP + H2O <=> UMP + Diphosphate (R00662, EC 3.6.1.-). Catalysed by nucleoside triphosphate pyrophosphatase: maf.
* CTP => CMP. CTP + H2O <=> CMP + Diphosphate (R00515, EC 3.6.1.-). Catalysed by nucleoside triphosphate pyrophosphatase: maf.
* CMP => Cytidine. CMP + H2O <=> Cytidine + Orthophosphate (R00511, EC 3.1.3.5). Catalysed by 5'/3'-nucleotidase: surE.
* dCMP => Deoxycytidine. dCMP + H2O <=> Deoxycytidine + Orthophosphate (R01664, EC 3.1.3.5). Catalysed by 5'/3'-nucleotidase: surE.
* 2'-Deoxy-5-hydroxymethylcytidine-5'-diphosphate => 2'-Deoxy-5-hydroxymethylcytidine-5'-triphosphate. 2'-Deoxy-5-hydroxymethylcytidine-5'-diphosphate + ATP <=> 2'-Deoxy-5-hydroxymethylcytidine-5'-triphosphate + ADP (R00139, EC 2.7.4.6). Catalysed by nucleoside-diphosphate kinase: ndk.
* dCTP => dUTP. dCTP + H2O <=> dUTP + Ammonia (R02325, EC 3.5.4.13). Catalysed by dCTP deaminase: dcd (wHa_04700).
* 3'-UMP => Uridine. 3'-UMP + H2O <=> Uridine + Orthophosphate (R01877, EC 3.1.3.6). Catalysed by 5'/3'-nucleotidase: surE.
* 3'-CMP => Cytidine. 3'-CMP + H2O <=> Cytidine + Orthophosphate (R02370, EC 3.1.3.6). Catalysed by 5'/3'-nucleotidase: surE.

## Modules complete in this genome
* Pyrimidine ribonucleotide biosynthesis, UMP => UDP/UTP,CDP/CTP (M00052)
* Deoxyribonucleotide biosynthesis, ADP/GDP/CDP/UDP => dATP/dGTP/dCTP/dUTP (M00053)
* Pyrimidine deoxyribonucleotide biosynthesis, UDP => dTTP (M00938)
